Cysteine Metabolism in Escherichia coli M8 (genome 1392854.3)
Subsystem of BiGGr 1392854_3, a genome-scale metabolic model of Escherichia coli M8 (genome 1392854.3). It holds 12 reactions and 20 genes.
The model file names no subsystems; reactions are grouped by the subsystem or pathway that their identifiers have in BiGG, VMH, KEGG or MetaCyc, so a group may be only a fragment of its pathway.

1. Sulfate adenyltransferase, EC 2.7.7.4
   ATP(4-) + GTP(4-) + H2O + sulfate => 5'-adenylyl sulfate(2-) + GDP(3-) + phosphate + diphosphate(3-)  (cytosol)
   Genes: MCKOFHNF_03118 and MCKOFHNF_03117

2. adenylyl-sulfate kinase, EC 2.7.1.25
   5'-adenylyl sulfate(2-) + ATP(4-) => ADP(3-) + hydron + 3'-phosphonato-5'-adenylyl sulfate(4-)  (cytosol)
   Genes: MCKOFHNF_03116
   Rhea 24152

3. sulfite reductase (NADPH2), EC 1.8.1.2
   5 hydron + 3 NADPH(4-) + sulfite => 3 H2O + hydrogen sulfide + 3 NADP(3-)  (cytosol)
   Genes: MCKOFHNF_03131 and MCKOFHNF_03130

4. cysteine synthase, EC 2.5.1.47, 2.5.1.65
   O-acetyl-L-serine + hydrogen sulfide => acetate + L-cysteine zwitterion + hydron  (cytosol)
   Genes: MCKOFHNF_02719 or MCKOFHNF_02713
   Rhea 14829

5. Cysteine Desulfhydrase, EC 4.4.1.1, 4.4.1.28, 4.4.1.8
   L-cysteine zwitterion + H2O => hydrogen sulfide + ammonium + pyruvate  (cytosol)
   Genes: MCKOFHNF_03462 or MCKOFHNF_04164
   Rhea 24931

6. cysteine transaminase irreversible, EC 2.6.1.1, 2.6.1.3
   2-oxoglutarate(2-) + L-cysteine zwitterion => L-glutamate(1-) + 3-mercaptopyruvate  (cytosol)
   Genes: MCKOFHNF_01060
   Rhea 17441

7. 3-mercaptopyruvate sulfurtransferase, EC 2.8.1.2
   hydrogen cyanide + 3-mercaptopyruvate => hydron + pyruvate + thiocyanate  (cytosol)
   Genes: MCKOFHNF_02843

8. L-cysteine sulfinic acid desulfurase, EC 4.1.1.12, 4.4.1.1
   3-sulfinato-L-alaninate(2-) + 2 hydron => L-alanine + sulfur dioxide  (cytosol)
   Genes: MCKOFHNF_03169 or MCKOFHNF_01864

9. serine O-acetyltransferase, EC 2.3.1.30
   acetyl-CoA(4-) + L-serine <=> O-acetyl-L-serine + coenzyme A(4-)  (cytosol)
   Genes: MCKOFHNF_04066
   Rhea 24560

10. 3',5'-bisphosphate nucleotidase, EC 3.1.3.7, 3.1.3.97
   H2O + adenosine 3',5'-bismonophosphate(4-) => adenosine 5'-monophosphate(2-) + phosphate  (cytosol)
   Genes: MCKOFHNF_04760
   Rhea 10040

11. alanyl aminopeptidase (cys-gly), EC 3.4.11.1, 3.4.11.2, 3.4.11.23
   L-cysteinylglycine zwitterion + H2O => L-cysteine zwitterion + glycine  (cytosol)
   Genes: MCKOFHNF_01064 or MCKOFHNF_04803 or MCKOFHNF_02845 or MCKOFHNF_00319
   Rhea 28783

12. D-cysteine desulfhydrase, EC 4.4.1.15
   D-cysteine zwitterion + H2O => hydrogen sulfide + ammonium + pyruvate  (cytosol)
   Genes: MCKOFHNF_02214
   Rhea 11268

Genes: MCKOFHNF_03462, MCKOFHNF_04164, MCKOFHNF_03118, MCKOFHNF_03117, MCKOFHNF_04066, MCKOFHNF_02719, MCKOFHNF_02713, MCKOFHNF_04760, MCKOFHNF_03131, MCKOFHNF_03130, MCKOFHNF_03116, MCKOFHNF_02843, MCKOFHNF_01064, MCKOFHNF_04803, MCKOFHNF_02845, MCKOFHNF_00319, MCKOFHNF_03169, MCKOFHNF_01864, MCKOFHNF_02214, MCKOFHNF_01060